blankName (QuantitativeBiology/ai-hackathon-humangem): Inositol phosphate metabolism
Organism: Homo sapiens
93 reactions and 101 genes.

1. 5-Diphosphoinositol pentakisphosphate diphosphohydrolase (MAR07654), EC 2.7.4.21
   5-pp-inspP5 + H2O => H+ + myo-inositol-hexakisphosphate + Pi  (nucleus)
   Genes: IP6K2 or PPIP5K2 or IP6K3 or PPIP5K1 or IP6K1

2. ATP:1D-myo-inositol-1,3,4,6-tetrakisphosphate 5-phosphotransferase (MAR08800), EC 2.7.1.151
   1D-myo-inositol-1,3,4,6-tetrakisphosphate + ATP => 1D-myo-inositol-1,3,4,5,6-pentakisphosphate + ADP + H+  (nucleus)
   Genes: IPMK

3. MAR08836, EC 2.7.4.21
   1D-myo-inositol-bisdiphosphate-tetrakisphosphate + 2 H2O => 1D-myo-inositol-1,3,4,5,6-pentakisphosphate + H+ + Pi + PPi  (nucleus)
   Genes: IP6K2 or PPIP5K2 or IP6K3 or PPIP5K1 or IP6K1

4. Phosphatidylinositol 4-Phosphate 3-Kinase, Endoplasmic Reticulum (MAR01618), EC 2.7.1.68
   ATP + 1-phosphatidyl-1D-myo-inositol-4-phosphate => ADP + H+ + 1-phosphatidyl-1D-myo-inositol-3,4-bisphosphate  (endoplasmic reticulum)
   Genes: PIK3C2B
   Evidence: PMID 9830063

5. MAR00663, EC 3.1.4.11
   H2O + PI pool => 1,2-diacylglycerol-LD-PI pool + H+ + inositol-1-phosphate  (cytosol)
   Genes: PLCB4 or PLCH1 or PLCD4 or PLCG1 or PLCB2 or PLCE1 or PLCZ1 or PLCH2 or PLCB3 or PLCD3 or PLCB1 or PLCD1 or PLCG2 or PLCXD2
   Evidence: PMID 11509606, 7356635

6. MAR04308, EC 5.5.1.4
   inositol-1-phosphate => glucose-6-phosphate  (cytosol)
   Genes: ISYNA1
   Evidence: PMID 12941308

7. 1D-myo-inositol-3-phosphate lyase (isomerizing) (MAR06572), EC 5.5.1.4
   glucose-6-phosphate => 1D-myo-inositol-3-phosphate  (cytosol)
   Genes: ISYNA1

8. 1D-myo-inositol 3-phosphate phosphohydrolase (MAR06571), EC 3.1.3.25
   1D-myo-inositol-3-phosphate + H2O => inositol + Pi  (cytosol)
   Genes: BPNT2 or IMPA1 or IMPA2

9. myo-Inositol:oxygen oxidoreductase (MAR06539), EC 1.13.99.1
   inositol + O2 => glucuronate + H+ + H2O  (cytosol)
   Genes: MIOX
   Evidence: PMID 15504367, 2226462, 6822903

10. 1D-myo-inositol 1-phosphate phosphohydrolase (MAR06540), EC 3.1.3.25
   H2O + inositol-1-phosphate => inositol + Pi  (cytosol)
   Genes: BPNT2 or IMPA1 or IMPA2
   Evidence: PMID 1319157, 2829849, 2906139, 2999094

11. ATP:1-phosphatidyl-1D-myo-inositol 3-phosphotransferase (MAR06542), EC 2.7.1.137
   ATP + PI pool => 1-phosphatidyl-1D-myo-inositol-3-phosphate + ADP + H+  (cytosol)
   Genes: PIK3C3

12. 1-Phosphatidyl-1D-myo-inositol 3-phosphate 3-phosphohydrolase (MAR06543), EC 3.1.3.64
   1-phosphatidyl-1D-myo-inositol-3-phosphate + H2O => PI pool + Pi  (cytosol)
   Genes: MTMR12 or MTM1
   Evidence: PMID 7556092

13. ATP:1-Phosphatidyl-1D-myo-inositol 4-phosphotransferase (MAR06546), EC 2.7.1.67
   ATP + PI pool => 1-phosphatidyl-1D-myo-inositol-4-phosphate + ADP + H+  (cytosol)
   Genes: PI4K2B or PI4KB or PI4K2A or PI4KA
   Evidence: PMID 7556092

14. ATP:1-Phosphatidyl-1D-myo-inositol 4-phosphotransferase (MAR06547), EC 3.1.3.-
   1-phosphatidyl-1D-myo-inositol-4-phosphate + H2O => PI pool + Pi  (cytosol)
   Genes: MTMR7 or PHPT1 or MTMR1 or MTMR2 or MTMR8 or TNS2 or NT5DC3 or FIG4 or NT5C or SGPP1 or CTDSPL2 or PTPRQ or MTMR6 or DUSP11 or SGPP2 or MTMR14 or INPPL1 or PMPCA or INPP5F or NT5M or PLPP6 or SACM1L or MDP1
   Evidence: PMID 7556092

15. MAR06579, EC 2.7.1.68
   ATP + PI pool => 1-phosphatidyl-1D-myo-inositol-5-phosphate + ADP + H+  (cytosol)
   Genes: PIP5K1B or PIP5K1A or PIP5KL1 or PIP5K1C
   Evidence: PMID 9211928, 10231032, 11493657, 10358929

16. ATP:1-phosphatidyl-1D-myo-inositol-5-phosphate 4-phosphotransferase (MAR06554), EC 2.7.1.149
   1-phosphatidyl-1D-myo-inositol-5-phosphate + ATP => ADP + H+ + phosphatidylinositol-4,5-bisphosphate  (cytosol)
   Genes: PIP4K2A or PIP4K2C or PIP4K2B
   Evidence: PMID 9356448, 7567999, 11756679, 9295334, 7567999, 11756679, 9356448, 7556092

17. Phosphatidyl-myo-inositol-4,5-bisphosphate 4-phosphohydrolase (MAR06552), EC 3.1.3.36
   H2O + phosphatidylinositol-4,5-bisphosphate => 1-phosphatidyl-1D-myo-inositol-4-phosphate + Pi  (cytosol)
   Genes: SYNJ2 or OCRL or INPP5E or SYNJ1 or INPP5B

18. ATP:1-phosphatidyl-1D-myo-inositol-4-phosphate 3-phosphotransferase (MAR06548), EC 2.7.1.154
   1-phosphatidyl-1D-myo-inositol-4-phosphate + ATP => 1-phosphatidyl-1D-myo-inositol-3,4-bisphosphate + ADP + H+  (cytosol)
   Genes: (PIK3C2A and PIK3C2B) or PIK3C2G or PIK3R5

19. 1-phosphatidyl-1D-myo-inositol-3,4-bisphosphate 4-phosphohydrolase (MAR06549), EC 3.1.3.66
   1-phosphatidyl-1D-myo-inositol-3,4-bisphosphate + H2O => 1-phosphatidyl-1D-myo-inositol-3-phosphate + Pi  (cytosol)
   Genes: INPP4A or INPP4B

20. ATP:1-phosphatidyl-1D-myo-inositol-3-phosphate 5-phosphotransferase (MAR06544), EC 2.7.1.150
   1-phosphatidyl-1D-myo-inositol-3-phosphate + ATP => 1-phosphatidyl-myo-inositol-3,5-bisphosphate + ADP + H+  (cytosol)
   Genes: PIKFYVE
   Evidence: PMID 9211928, 10231032, 11493657, 10358929

21. MAR06545, EC 3.1.3.-
   1-phosphatidyl-myo-inositol-3,5-bisphosphate + H2O => 1-phosphatidyl-1D-myo-inositol-3-phosphate + Pi  (cytosol)
   Genes: MTMR7 or PHPT1 or MTMR1 or MTMR2 or MTMR8 or TNS2 or NT5DC3 or FIG4 or NT5C or SGPP1 or CTDSPL2 or PTPRQ or MTMR6 or DUSP11 or SGPP2 or MTMR14 or INPPL1 or PMPCA or INPP5F or ASB12 or NT5M or PLPP6 or SACM1L or MDP1

22. MAR08813, EC 2.7.1.68
   1-phosphatidyl-1D-myo-inositol-3-phosphate + ATP => 1-phosphatidyl-1D-myo-inositol-3,4-bisphosphate + ADP + H+  (cytosol)
   Genes: PIP5K1B or PIP5K1A or PIP5KL1 or PIP5K1C

23. 1-Phosphatidyl-1D-myo-inositol 3,4-bisphosphate 3-phosphohydrolase (MAR06550), EC 3.1.3.67
   1-phosphatidyl-1D-myo-inositol-3,4-bisphosphate + H2O => 1-phosphatidyl-1D-myo-inositol-4-phosphate + Pi  (cytosol)
   Genes: TPTE2 or PTEN

24. ATP:1-phosphatidyl-1D-myo-inositol-4-phosphate 5-phosphotransferase (MAR06551), EC 2.7.1.68
   1-phosphatidyl-1D-myo-inositol-4-phosphate + ATP => ADP + H+ + phosphatidylinositol-4,5-bisphosphate  (cytosol)
   Genes: PIP5K1B or PIP5K1A or PIP5KL1 or PIP5K1C

25. 1-phosphatidyl-1D-myo-inositol-4,5-bisphosphate 4-phosphohydrolase (MAR06553), EC 3.1.3.78
   H2O + phosphatidylinositol-4,5-bisphosphate => 1-phosphatidyl-1D-myo-inositol-5-phosphate + Pi  (cytosol)
   Genes: PIP4P2 or PIP4P1

26. MAR06583, EC 3.1.3.67
   1-phosphatidyl-1D-myo-inositol-5-phosphate + H2O => PI pool + Pi  (cytosol)
   Genes: TPTE2 or PTEN
   Evidence: PMID 7556092, 9367831

27. MAR06587, EC 2.7.1.137
   1-phosphatidyl-1D-myo-inositol-5-phosphate + ATP => 1-phosphatidyl-myo-inositol-3,5-bisphosphate + ADP + H+  (cytosol)
   Genes: PIK3C3
   Evidence: PMID 9211928, 9043658, 11493657, 10358929

28. MAR08824, EC 2.7.1.137
   1-phosphatidyl-1D-myo-inositol-5-phosphate + ATP => ADP + H+ + phosphatidylinositol-3,5-bisphosphate  (cytosol)
   Genes: PIK3C3

29. MAR06591, EC 3.1.3.-
   H2O + phosphatidylinositol-3,5-bisphosphate => 1-phosphatidyl-1D-myo-inositol-5-phosphate + Pi  (cytosol)
   Genes: MTMR7 or PHPT1 or MTMR1 or MTMR2 or MTMR8 or TNS2 or NT5DC3 or FIG4 or NT5C or SGPP1 or CTDSPL2 or PTPRQ or MTMR6 or DUSP11 or SGPP2 or MTMR14 or INPPL1 or PMPCA or INPP5F or NT5M or PLPP6 or SACM1L or MDP1
   Evidence: PMID 7556092

30. MAR06595, EC 2.7.1.68
   ATP + phosphatidylinositol-3,5-bisphosphate => ADP + H+ + phosphatidylinositol-3,4,5-trisphosphate  (cytosol)
   Genes: PIP5K1B or PIP5K1A or PIP5KL1 or PIP5K1C
   Evidence: PMID 9211928, 10231032, 11493657, 10358929

31. Phosphatidylinositol-3,4,5-trisphosphate 3-phosphohydrolase (MAR06556), EC 3.1.3.67
   H2O + phosphatidylinositol-3,4,5-trisphosphate => phosphatidylinositol-4,5-bisphosphate + Pi  (cytosol)
   Genes: TPTE2 or PTEN

32. ATP:1-phosphatidyl-1D-myo-inositol-4,5-bisphosphate 3-phosphotransferase (MAR06555), EC 2.7.1.153
   ATP + phosphatidylinositol-4,5-bisphosphate => ADP + H+ + phosphatidylinositol-3,4,5-trisphosphate  (cytosol)
   Genes: (PIK3CA and PIK3R1) or PIK3CB or PIK3R2 or PIK3CG or PIK3R3 or PIK3R5 or PIK3CD

33. 1-phosphatidyl-1D-myo-inositol-3,4,5-trisphosphate 5-phosphohydrolase (MAR06557), EC 3.1.3.-
   H2O + phosphatidylinositol-3,4,5-trisphosphate => 1-phosphatidyl-1D-myo-inositol-3,4-bisphosphate + Pi  (cytosol)
   Genes: MTMR7 or PHPT1 or MTMR1 or MTMR2 or MTMR8 or TNS2 or NT5DC3 or FIG4 or NT5C or SGPP1 or CTDSPL2 or PTPRQ or MTMR6 or DUSP11 or SGPP2 or MTMR14 or INPPL1 or PMPCA or INPP5F or ASB12 or NT5M or PLPP6 or SACM1L or MDP1
   Evidence: PMID 7556092

34. MAR06592, EC 2.7.1.68
   1-phosphatidyl-1D-myo-inositol-3,4-bisphosphate + ATP => ADP + H+ + phosphatidylinositol-3,4,5-trisphosphate  (cytosol)
   Genes: PIP5K1B or PIP5K1A or PIP5KL1 or PIP5K1C
   Evidence: PMID 9211928, 10231032, 11493657, 10358929

35. MAR06558, EC 3.1.3.67
   H2O + phosphatidylinositol-3,4,5-trisphosphate => phosphatidylinositol-3,5-bisphosphate + Pi  (cytosol)
   Genes: TPTE2 or PTEN
   Evidence: PMID 7556092

36. 1-Phosphatidyl-1D-myo-inositol-4,5-bisphosphate inositoltrisphosphohydrolase (MAR06559), EC 3.1.4.11
   H2O + phosphatidylinositol-4,5-bisphosphate => 1,2-diacylglycerol-LD-PI pool + D-myo-inositol-1,4,5-trisphosphate + H+  (cytosol)
   Genes: PLCB4 or PLCH1 or PLCD4 or PLCG1 or PLCB2 or PLCE1 or PLCZ1 or PLCH2 or PLCB3 or PLCD3 or PLCB1 or PLCD1 or PLCG2 or PLCXD2

37. D-myo-Inositol-1,4,5-trisphosphate 5-phosphohydrolase (MAR06560), EC 3.1.3.56
   D-myo-inositol-1,4,5-trisphosphate + H2O => 1D-myo-inositol-1,4-bisphosphate + Pi  (cytosol)
   Genes: INPP5A or INPP5K or INPP5J

38. D-myo-Inositol-1,4-bisphosphate 1-phosphohydrolase (MAR06561), EC 3.1.3.57
   1D-myo-inositol-1,4-bisphosphate + H2O => 1D-myo-inositol-4-phosphate + Pi  (cytosol)
   Genes: INPP1

39. 1D-myo-inositol 4-phosphate phosphohydrolase (MAR06562), EC 3.1.3.25
   1D-myo-inositol-4-phosphate + H2O => inositol + Pi  (cytosol)
   Genes: BPNT2 or IMPA1 or IMPA2

40. MAR08806
   1D-myo-inositol-1,4-bisphosphate + H2O => inositol-1-phosphate + Pi  (cytosol)

41. ATP:1D-myo-inositol-1,4,5-trisphosphate 3-phosphotransferase (MAR06563), EC 2.7.1.127
   ATP + D-myo-inositol-1,4,5-trisphosphate => 1D-myo-inositol-1,3,4,5-tetrakisphosphate + ADP + H+  (cytosol)
   Genes: ITPKC or ITPKA or ITPKB

42. D-myo-Inositol 1,3,4,5-tetrakisphosphate 3-phosphohydrolase (MAR06564), EC 3.1.3.62
   1D-myo-inositol-1,3,4,5-tetrakisphosphate + H2O => D-myo-inositol-1,4,5-trisphosphate + Pi  (cytosol)
   Genes: MINPP1

43. ATP:1D-myo-inositol-1,4,5-trisphosphate 6-phosphotransferase (MAR06573), EC 2.7.1.151
   ATP + D-myo-inositol-1,4,5-trisphosphate => 1D-myo-inositol-1,4,5,6-tetrakisphosphate + ADP + H+  (cytosol)
   Genes: IPMK

44. ATP:1D-myo-inositol-1,4,5,6-tetrakisphosphate 3-phosphotransferase (MAR06574), EC 2.7.1.151
   1D-myo-inositol-1,4,5,6-tetrakisphosphate + ATP => 1D-myo-inositol-1,3,4,5,6-pentakisphosphate + ADP + H+  (cytosol)
   Genes: IPMK

45. ATP:1D-myo-inositol-3,4,5,6-tetrakisphosphate 1-phosphotransferase (MAR06575), EC 2.7.1.134
   1D-myo-inositol-1,3,4,5,6-pentakisphosphate + ADP + H+ <=> 1D-myo-inositol-3,4,5,6-tetrakisphosphate + ATP  (cytosol)
   Genes: ITPK1

46. ATP:1D-myo-inositol 1,3,4,5,6-pentakisphosphate 2-phosphotransferase (MAR06576), EC 2.7.1.158
   1D-myo-inositol-1,3,4,5,6-pentakisphosphate + ATP => ADP + H+ + myo-inositol-hexakisphosphate  (cytosol)
   Genes: IPPK

47. ATP:1D-myo-inositol-hexakisphosphate 5-phosphotransferase (MAR07652), EC 2.7.4.21
   ATP + myo-inositol-hexakisphosphate => 5-pp-inspP5 + ADP  (cytosol)
   Genes: IP6K2 or PPIP5K2 or IP6K3 or PPIP5K1 or IP6K1

48. 5-Diphosphoinositol pentakisphosphate diphosphohydrolase (MAR07655), EC 3.6.1.52
   5-pp-inspP5 + H2O => H+ + myo-inositol-hexakisphosphate + Pi  (cytosol)
   Genes: NUDT10 or NUDT4 or NUDT11 or NUDT3

49. ATP:1D-myo-inositol-5-diphosphate-pentakisphosphate phosphotransferase (MAR07656), EC 2.7.4.24
   5-pp-inspP5 + ATP => 1D-myo-inositol-bisdiphosphate-tetrakisphosphate + ADP  (cytosol)
   Genes: PPIP5K2 or PPIP5K1

50. MAR08835, EC 2.7.4.21
   1D-myo-inositol-bisdiphosphate-tetrakisphosphate + 2 H2O => 1D-myo-inositol-1,3,4,5,6-pentakisphosphate + H+ + Pi + PPi  (cytosol)
   Genes: IP6K2 or PPIP5K2 or IP6K3 or PPIP5K1 or IP6K1

51. MAR10067
   1D-myo-inositol-1,3,4,5,6-pentakisphosphate + H2O => 1D-myo-inositol-1,4,5,6-tetrakisphosphate + Pi  (cytosol)
   Genes: IPMK

52. MAR10068
   1D-myo-inositol-1,4,5,6-tetrakisphosphate + H2O => D-myo-inositol-1,4,5-trisphosphate + Pi  (cytosol)

53. D-myo-Inositol 1,3,4,5-tetrakisphosphate 5-phosphohydrolase (MAR06565), EC 3.1.3.56, 3.1.3.86
   1D-myo-inositol-1,3,4,5-tetrakisphosphate + H2O => 1D-myo-inositol-1,3,4-trisphosphate + Pi  (cytosol)
   Genes: INPP5A or INPP5K or INPP5D or INPP5J

54. ATP:1D-myo-inositol-1,3,4-trisphosphate 5-phosphotransferase (MAR06566), EC 2.7.1.159
   1D-myo-inositol-1,3,4-trisphosphate + ATP => 1D-myo-inositol-1,3,4,5-tetrakisphosphate + ADP + H+  (cytosol)
   Genes: ITPK1

55. ATP:1D-myo-inositol-1,3,4-trisphosphate 6-phosphotransferase (MAR06567), EC 2.7.1.159
   1D-myo-inositol-1,3,4-trisphosphate + ATP => 1D-myo-inositol-1,3,4,6-tetrakisphosphate + ADP + H+  (cytosol)
   Genes: ITPK1

56. ATP:1D-myo-inositol-1,3,4,6-tetrakisphosphate 5-phosphotransferase (MAR06568), EC 2.7.1.140
   1D-myo-inositol-1,3,4,6-tetrakisphosphate + ATP => 1D-myo-inositol-1,3,4,5,6-pentakisphosphate + ADP + H+  (cytosol)
   Genes: IPMK

57. D-myo-Inositol 1,3,4-trisphosphate 1-phosphohydrolase (MAR06569), EC 3.1.3.57
   1D-myo-inositol-1,3,4-trisphosphate + H2O => 1D-myo-inositol-3,4-bisphosphate + Pi  (cytosol)
   Genes: INPP1

58. D-myo-Inositol-3,4-bisphosphate 4-phosphohydrolase (MAR06570), EC 3.1.3.66
   1D-myo-inositol-3,4-bisphosphate + H2O => 1D-myo-inositol-3-phosphate + Pi  (cytosol)
   Genes: INPP4A or INPP4B

59. MAR08801
   1D-myo-inositol-1,3,4-trisphosphate + H2O => inositol-1,3-bisphosphate + Pi  (cytosol)

60. D-myo-Inositol-1,3-bisphosphate 3-phosphohydrolase (MAR08802)
   H2O + inositol-1,3-bisphosphate => inositol-1-phosphate + Pi  (cytosol)
   Genes: MTM1

61. MAR08822, EC 3.1.4.11
   1-phosphatidyl-1D-myo-inositol-4-phosphate + H2O => 1,2-diacylglycerol-LD-PI pool + 1D-myo-inositol-1,4-bisphosphate + H+  (cytosol)
   Genes: PLCB4 or PLCH1 or PLCD4 or PLCG1 or PLCB2 or PLCE1 or PLCZ1 or PLCH2 or PLCB3 or PLCD3 or PLCB1 or PLCD1 or PLCG2 or PLCXD2

62. MAR08815, EC 2.7.1.68
   1-phosphatidyl-1D-myo-inositol-3-phosphate + ATP => ADP + H+ + phosphatidylinositol-3,5-bisphosphate  (cytosol)
   Genes: PIP5K1B or PIP5K1A or PIP5KL1 or PIP5K1C

63. MAR06580, EC 2.7.1.68
   ATP + PI pool => 1-phosphatidyl-1D-myo-inositol-5-phosphate + ADP + H+  (Golgi apparatus)
   Genes: PIP5K1B or PIP5K1A or PIP5KL1 or PIP5K1C
   Evidence: PMID 9211928, 10231032, 11493657, 10358929

64. MAR06584, EC 3.1.3.67
   1-phosphatidyl-1D-myo-inositol-5-phosphate + H2O => PI pool + Pi  (Golgi apparatus)
   Genes: TPTE2 or PTEN
   Evidence: PMID 7556092, 9367831

65. MAR06588, EC 2.7.1.137
   1-phosphatidyl-1D-myo-inositol-5-phosphate + ATP => 1-phosphatidyl-myo-inositol-3,5-bisphosphate + ADP + H+  (Golgi apparatus)
   Genes: PIK3C3
   Evidence: PMID 9211928, 9043658, 11493657, 10358929

66. MAR06581, EC 2.7.1.68
   ATP + PI pool => 1-phosphatidyl-1D-myo-inositol-5-phosphate + ADP + H+  (endoplasmic reticulum)
   Genes: PIP5K1B or PIP5K1A or PIP5KL1 or PIP5K1C
   Evidence: PMID 9211928, 10231032, 11493657, 10358929

67. MAR06585, EC 3.1.3.67
   1-phosphatidyl-1D-myo-inositol-5-phosphate + H2O => PI pool + Pi  (endoplasmic reticulum)
   Genes: TPTE2 or PTEN
   Evidence: PMID 7556092, 9367831

68. ATP:1-phosphatidyl-1D-myo-inositol 3-phosphotransferase (MAR08827), EC 2.7.1.154
   ATP + PI pool => 1-phosphatidyl-1D-myo-inositol-3-phosphate + ADP + H+  (endoplasmic reticulum)
   Genes: (PIK3C2A and PIK3C2B) or PIK3C2G

69. MAR06589, EC 2.7.1.137
   1-phosphatidyl-1D-myo-inositol-5-phosphate + ATP => 1-phosphatidyl-myo-inositol-3,5-bisphosphate + ADP + H+  (endoplasmic reticulum)
   Genes: PIK3C3
   Evidence: PMID 9211928, 9043658, 11493657, 10358929

70. MAR08825, EC 2.7.1.154
   1-phosphatidyl-1D-myo-inositol-5-phosphate + ATP => ADP + H+ + phosphatidylinositol-3,5-bisphosphate  (endoplasmic reticulum)
   Genes: (PIK3C2A and PIK3C2B) or PIK3C2G

71. MAR08799, EC 2.7.1.151
   1D-myo-inositol-1,3,4,5-tetrakisphosphate + ATP => 1D-myo-inositol-1,3,4,5,6-pentakisphosphate + ADP + H+  (nucleus)
   Genes: IPMK

72. ATP:1D-myo-inositol-1,4,5,6-tetrakisphosphate 3-phosphotransferase (MAR08803), EC 2.7.1.151
   1D-myo-inositol-1,4,5,6-tetrakisphosphate + ATP => 1D-myo-inositol-1,3,4,5,6-pentakisphosphate + ADP + H+  (nucleus)
   Genes: IPMK

73. ATP:1D-myo-inositol-1,4,5-trisphosphate 6-phosphotransferase (MAR08804), EC 2.7.1.151
   ATP + D-myo-inositol-1,4,5-trisphosphate => 1D-myo-inositol-1,4,5,6-tetrakisphosphate + ADP + H+  (nucleus)
   Genes: IPMK

74. ATP:1D-myo-inositol-1,4,5-trisphosphate 3-phosphotransferase (MAR08805), EC 2.7.1.151
   ATP + D-myo-inositol-1,4,5-trisphosphate => 1D-myo-inositol-1,3,4,5-tetrakisphosphate + ADP + H+  (nucleus)
   Genes: IPMK

75. Phosphatidylinositol-3,4,5-trisphosphate 3-phosphohydrolase (MAR08807), EC 3.1.3.67
   H2O + phosphatidylinositol-3,4,5-trisphosphate => phosphatidylinositol-4,5-bisphosphate + Pi  (nucleus)
   Genes: PTEN

76. ATP:1-phosphatidyl-1D-myo-inositol-4,5-bisphosphate 3-phosphotransferase (MAR08816)
   ATP + phosphatidylinositol-4,5-bisphosphate => ADP + H+ + phosphatidylinositol-3,4,5-trisphosphate  (nucleus)
   Genes: PIK3CB or PIK3CG or PIK3CA or PIK3CD

77. 1-phosphatidyl-1D-myo-inositol-3,4,5-trisphosphate 5-phosphohydrolase (MAR08808)
   H2O + phosphatidylinositol-3,4,5-trisphosphate => 1-phosphatidyl-1D-myo-inositol-3,4-bisphosphate + Pi  (nucleus)
   Genes: INPPL1 or INPP5D

78. 1-Phosphatidyl-1D-myo-inositol 3,4-bisphosphate 3-phosphohydrolase (MAR08809)
   1-phosphatidyl-1D-myo-inositol-3,4-bisphosphate + H2O => 1-phosphatidyl-1D-myo-inositol-4-phosphate + Pi  (nucleus)
   Genes: MTM1

79. ATP:1-phosphatidyl-1D-myo-inositol-4-phosphate 3-phosphotransferase (MAR08819)
   1-phosphatidyl-1D-myo-inositol-4-phosphate + ATP => 1-phosphatidyl-1D-myo-inositol-3,4-bisphosphate + ADP + H+  (nucleus)
   Genes: (PIK3C2A and PIK3C2B) or PIK3C2G

80. 1-phosphatidyl-1D-myo-inositol-3,4-bisphosphate 4-phosphohydrolase (MAR08810)
   1-phosphatidyl-1D-myo-inositol-3,4-bisphosphate + H2O => 1-phosphatidyl-1D-myo-inositol-3-phosphate + Pi  (nucleus)
   Genes: INPP4A or INPP4B

81. 1-Phosphatidyl-1D-myo-inositol 3-phosphate 3-phosphohydrolase (MAR08812)
   1-phosphatidyl-1D-myo-inositol-3-phosphate + H2O => PI pool + Pi  (nucleus)
   Genes: MTM1

82. ATP:1-phosphatidyl-1D-myo-inositol 3-phosphotransferase (MAR08829)
   ATP + PI pool => 1-phosphatidyl-1D-myo-inositol-3-phosphate + ADP + H+  (nucleus)
   Genes: PIK3C3

83. MAR08814
   1-phosphatidyl-1D-myo-inositol-3-phosphate + ATP => 1-phosphatidyl-1D-myo-inositol-3,4-bisphosphate + ADP + H+  (nucleus)
   Genes: PIP5K1B or PIP5K1A or PIP5KL1 or PIP5K1C

84. MAR08811
   1-phosphatidyl-1D-myo-inositol-3,4-bisphosphate + ATP => ADP + H+ + phosphatidylinositol-3,4,5-trisphosphate  (nucleus)
   Genes: PIP5K1B or PIP5K1A or PIP5KL1 or PIP5K1C

85. ATP:1-Phosphatidyl-1D-myo-inositol 4-phosphotransferase (MAR08830)
   ATP + PI pool => 1-phosphatidyl-1D-myo-inositol-4-phosphate + ADP + H+  (nucleus)
   Genes: PI4K2B or PI4KB or PI4K2A or PI4KA

86. ATP:1-Phosphatidyl-1D-myo-inositol 4-phosphotransferase (MAR08820)
   1-phosphatidyl-1D-myo-inositol-4-phosphate + H2O => PI pool + Pi  (nucleus)

87. MAR08831
   ATP + PI pool => 1-phosphatidyl-1D-myo-inositol-5-phosphate + ADP + H+  (nucleus)
   Genes: PIP5K1B or PIP5K1A or PIP5KL1 or PIP5K1C

88. ATP:1-phosphatidyl-1D-myo-inositol-5-phosphate 4-phosphotransferase (MAR08826)
   1-phosphatidyl-1D-myo-inositol-5-phosphate + ATP => ADP + H+ + phosphatidylinositol-4,5-bisphosphate  (nucleus)
   Genes: PIP4K2A or PIP4K2C or PIP4K2B

89. Phosphatidyl-myo-inositol-4,5-bisphosphate 4-phosphohydrolase (MAR08817)
   H2O + phosphatidylinositol-4,5-bisphosphate => 1-phosphatidyl-1D-myo-inositol-4-phosphate + Pi  (nucleus)
   Genes: SYNJ2 or OCRL or INPP5E or SYNJ1 or INPP5B

90. ATP:1-phosphatidyl-1D-myo-inositol-4-phosphate 5-phosphotransferase (MAR08821)
   1-phosphatidyl-1D-myo-inositol-4-phosphate + ATP => ADP + H+ + phosphatidylinositol-4,5-bisphosphate  (nucleus)
   Genes: PIP5K1B or PIP5K1A or PIP5KL1 or PIP5K1C

91. 1-Phosphatidyl-1D-myo-inositol-4,5-bisphosphate inositoltrisphosphohydrolase (MAR08818), EC 3.1.4.11
   H2O + phosphatidylinositol-4,5-bisphosphate => D-myo-inositol-1,4,5-trisphosphate + H+ + 1,2-diacylglycerol-LD-PI pool  (nucleus)
   Genes: PLCB4 or PLCD4 or PLCG1 or PLCB2 or PLCE1 or PLCZ1 or PLCB3 or PLCD3 or PLCB1 or PLCD1 or PLCG2

92. MAR08823, EC 3.1.4.11
   1-phosphatidyl-1D-myo-inositol-4-phosphate + H2O => 1D-myo-inositol-1,4-bisphosphate + H+ + 1,2-diacylglycerol-LD-PI pool  (nucleus)
   Genes: PLCB1

93. MAR08833, EC 3.1.4.11
   H2O + PI pool => H+ + inositol-1-phosphate + 1,2-diacylglycerol-LD-PI pool  (nucleus)
   Genes: PLCB1

Genes: PLCB4, PLCH1, PLCD4, PLCG1, PLCB2, PLCE1, PLCZ1, PLCH2, PLCB3, PLCD3, PLCB1, PLCD1, PLCG2, PLCXD2, ISYNA1, MIOX, BPNT2, IMPA1, IMPA2, PIK3C3, MTMR12, MTM1, PIKFYVE, MTMR7, PHPT1, MTMR1, MTMR2, MTMR8, TNS2, NT5DC3, FIG4, NT5C, SGPP1, CTDSPL2, PTPRQ, MTMR6, DUSP11, SGPP2, MTMR14, INPPL1, PMPCA, INPP5F, ASB12, NT5M, PLPP6, SACM1L, MDP1, PI4K2B, PI4KB, PI4K2A, PI4KA, PIK3C2A, PIK3C2B, PIK3C2G, PIK3R5, INPP4A, INPP4B, TPTE2, PTEN, PIP5K1B, PIP5K1A, PIP5KL1, PIP5K1C, SYNJ2, OCRL, INPP5E, SYNJ1, INPP5B, PIP4P2, PIP4P1, PIP4K2A, PIP4K2C, PIP4K2B, PIK3CA, PIK3R1, PIK3CB, PIK3R2, PIK3CG, PIK3R3, PIK3CD, INPP5A, INPP5K, INPP5J, INPP1, ITPKC, ITPKA, ITPKB, MINPP1, INPP5D, ITPK1, IPMK, IPPK, IP6K2, PPIP5K2, IP6K3, PPIP5K1, IP6K1, NUDT10, NUDT4, NUDT11, NUDT3